Alistipes onderdonkii DSM 19147 (Venkateshwaran-32/microbiome_butyrate_production_research-): Pentose phosphate pathway
Organism: Alistipes onderdonkii WAL 8169 = DSM 19147
15 reactions and 21 genes.

reaction | equation | compartment | EC | gene rule | PMID
DRBK: Deoxyribokinase | ATP + 2-deoxy-D-ribose => 2-deoxy-D-ribose 5-phosphate(2-) + ADP + H+ | cytoplasm | 2.7.1.15 | g.29550.CDS.1846 or g.29550.CDS.1878 | -
DRPAr: 2-Deoxy-D-ribose-5-phosphate acetaldehyde-lyase | 2-deoxy-D-ribose 5-phosphate(2-) <=> acetaldehyde + Glyceraldehyde 3-phosphate | cytoplasm | 4.1.2.4 | g.29550.CDS.1710 | -
TALA: Transaldolase | Glyceraldehyde 3-phosphate + Sedoheptulose 7-phosphate <=> D-Erythrose 4-phosphate + D-Fructose 6-phosphate | cytoplasm | 2.2.1.2 | 1120974.3.peg.1280 or 1120974.3.peg.59 | -
FBA3: Sedoheptulose 1,7-bisphosphate D-glyceraldehyde-3-phosphate-lyase | Sedoheptulose 1,7-bisphosphate <=> Dihydroxyacetone phosphate + D-Erythrose 4-phosphate | cytoplasm | 4.1.2.13 | g.29550.CDS.1207 or g.29550.CDS.1449 | -
TKT2: Transketolase | D-Erythrose 4-phosphate + D-xylulose 5-phosphate(2-) <=> D-Fructose 6-phosphate + Glyceraldehyde 3-phosphate | cytoplasm | 2.2.1.1 | 1120974.3.peg.3064 | -
TKT1: Transketolase | alpha-D-Ribose 5-phosphate + D-xylulose 5-phosphate(2-) <=> Glyceraldehyde 3-phosphate + Sedoheptulose 7-phosphate | cytoplasm | 2.2.1.1 | 1120974.3.peg.3064 | -
PFK_3: ATPSedoheptulose 7-phosphate 1-phosphotransferase | ATP + Sedoheptulose 7-phosphate => ADP + H+ + Sedoheptulose 1,7-bisphosphate | cytoplasm | 2.7.1.11 | g.29550.CDS.1368 or g.29550.CDS.581 or g.29550.CDS.3163 | -
r0570: 2-Deoxy-D-Ribose 1-Phosphate 1, 5-Phosphomutase Ec:5.4.2.7 | 2-Deoxy-D-ribose 1-phosphate <=> 2-deoxy-D-ribose 5-phosphate(2-) | cytoplasm | 5.4.2.7 | g.29550.CDS.2974 | -
PPM: Phosphopentomutase | alpha-D-Ribose 1-phosphate <=> alpha-D-Ribose 5-phosphate | cytoplasm | 5.4.2.-, 5.4.2.2, 5.4.2.7 | g.29550.CDS.129 or g.29550.CDS.2974 | -
PRPPS: Phosphoribosylpyrophosphate Synthetase | ATP + alpha-D-Ribose 5-phosphate <=> AMP + H+ + 5-Phospho-alpha-D-ribose 1-diphosphate | cytoplasm | 2.7.6.1 | g.29550.CDS.137 | -
RPI: Ribose-5-Phosphate Isomerase | alpha-D-Ribose 5-phosphate <=> D-ribulose 5-phosphate(2-) | cytoplasm | 5.3.1.6 | 1120974.3.peg.2604 | -
RPE: Ribulose 5-Phosphate 3-Epimerase | D-ribulose 5-phosphate(2-) <=> D-xylulose 5-phosphate(2-) | cytoplasm | 5.1.3.1 | g.29550.CDS.2689 or g.29550.CDS.296 or g.29550.CDS.2908 or g.29550.CDS.2880 or g.29550.CDS.619 | -
RBK: Ribokinase | ATP + D-ribose => ADP + H+ + alpha-D-Ribose 5-phosphate | cytoplasm | 2.7.1.15 | g.29550.CDS.1846 or g.29550.CDS.1878 | -
RBK_D: D-Ribulokinase | ATP + D-ribulose => ADP + H+ + D-ribulose 5-phosphate(2-) | cytoplasm | 2.7.1.47 | g.29550.CDS.1457 | -
RBK_L1: L-ribulokinase (L-ribulose) | ATP + L-Ribulose => ADP + H+ + L-Ribulose 5-phosphate | cytoplasm | 2.7.1.16 | g.29550.CDS.1457 | -